Transport, Inner Membrane in Achromobacter xylosoxidans (part 2 of 2)
Subsystem of Achromobacter xylosoxidans G1414 (cristalzucsd/Achromobacter_xylosoxidans), a genome-scale metabolic model of Achromobacter xylosoxidans. It holds 269 reactions and 214 genes.
The model file names no subsystems; reactions are grouped by the subsystem or pathway that their identifiers have in BiGG, VMH, KEGG or MetaCyc, so a group may be only a fragment of its pathway.

reaction | equation | compartment | EC | gene rule | PMID
PG140abcpp: Phosphatidylglycerol transport via ABC system (n-C14:0, periplasm) | ATP [cytoplasm] + H2O [cytoplasm] + Phosphatidylglycerol (ditetradecanoyl, n-C14:0) [cytoplasm] -> H+ [cytoplasm] + ADP [cytoplasm] + Phosphate [cytoplasm] + Phosphatidylglycerol (ditetradecanoyl, n-C14:0) [periplasm] | several | - | fig|222.442.peg.6546 | -
PG141abcpp: Phosphatidylglycerol transport via ABC system (n-C14:1, periplasm) | ATP [cytoplasm] + H2O [cytoplasm] + Phosphatidylglycerol (ditetradec-7-enoyl, n-C14:1) [cytoplasm] -> H+ [cytoplasm] + Phosphatidylglycerol (ditetradec-7-enoyl, n-C14:1) [periplasm] + ADP [cytoplasm] + Phosphate [cytoplasm] | several | - | fig|222.442.peg.6546 | -
PG180abcpp: Phosphatidylglycerol transport via ABC system (n-C18:0, periplasm) | ATP [cytoplasm] + Phosphatidylglycerol (dioctadecanoyl, n-C18:0) [cytoplasm] + H2O [cytoplasm] -> H+ [cytoplasm] + ADP [cytoplasm] + Phosphate [cytoplasm] + Phosphatidylglycerol (dioctadecanoyl, n-C18:0) [periplasm] | several | - | fig|222.442.peg.6546 | -
PG181abcpp: Phosphatidylglycerol transport via ABC system (n-C18:1, periplasm) | ATP [cytoplasm] + H2O [cytoplasm] + Phosphatidylglycerol (dioctadec-11-enoyl, n-C18:1) [cytoplasm] -> H+ [cytoplasm] + ADP [cytoplasm] + Phosphate [cytoplasm] + Phosphatidylglycerol (dioctadec-11-enoyl, n-C18:1) [periplasm] | several | - | fig|222.442.peg.6546 | -
PGP141abcpp: Phosphatidylglycerophosphate transport via ABC system (n-C14:1, periplasm) | Phosphatidylglycerophosphate (ditetradec-7-enoyl, n-C14:1) [cytoplasm] + ATP [cytoplasm] + H2O [cytoplasm] -> H+ [cytoplasm] + ADP [cytoplasm] + Phosphate [cytoplasm] + Phosphatidylglycerophosphate (ditetradec-7-enoyl, n-C14:1) [periplasm] | several | - | fig|222.442.peg.6546 | -
PGP160abcpp: Phosphatidylglycerophosphate transport via ABC system (n-C16:0, periplasm) | ATP [cytoplasm] + Phosphatidylglycerophosphate (dihexadecanoyl, n-C16:0) [cytoplasm] + H2O [cytoplasm] -> H+ [cytoplasm] + Phosphatidylglycerophosphate (dihexadecanoyl, n-C16:0) [periplasm] + ADP [cytoplasm] + Phosphate [cytoplasm] | several | - | fig|222.442.peg.6546 | -
PGP180abcpp: Phosphatidylglycerophosphate transport via ABC system (n-C18:0, periplasm) | ATP [cytoplasm] + H2O [cytoplasm] + Phosphatidylglycerophosphate (dioctadecanoyl, n-C18:0) [cytoplasm] -> H+ [cytoplasm] + ADP [cytoplasm] + Phosphate [cytoplasm] + Phosphatidylglycerophosphate (dioctadecanoyl, n-C18:0) [periplasm] | several | - | fig|222.442.peg.3659 | -
PA140abcpp: Phosphatidate transport via ABC system (n-C14:0, periplasm) | 1,2-ditetradecanoyl-sn-glycerol 3-phosphate [cytoplasm] + ATP [cytoplasm] + H2O [cytoplasm] -> H+ [cytoplasm] + ADP [cytoplasm] + Phosphate [cytoplasm] + 1,2-ditetradecanoyl-sn-glycerol 3-phosphate [periplasm] | several | - | fig|222.442.peg.6546 | -
PG120abcpp: Phosphatidylglycerol transport via ABC system (n-C12:0, periplasm) | Phosphatidylglycerol (didodecanoyl, n-C12:0) [cytoplasm] + ATP [cytoplasm] + H2O [cytoplasm] -> H+ [cytoplasm] + ADP [cytoplasm] + Phosphate [cytoplasm] + Phosphatidylglycerol (didodecanoyl, n-C12:0) [periplasm] | several | - | fig|222.442.peg.6546 | -
PE140abcpp: Phosphatidylethanolamine transport via ABC system (n-C14:0, periplasm) | ATP [cytoplasm] + H2O [cytoplasm] + Phosphatidylethanolamine (ditetradecanoyl, n-C14:0) [cytoplasm] -> H+ [cytoplasm] + Phosphatidylethanolamine (ditetradecanoyl, n-C14:0) [periplasm] + ADP [cytoplasm] + Phosphate [cytoplasm] | several | - | fig|222.442.peg.6546 | -
PA141abcpp: Phosphatidate transport via ABC system (n-C14:1, periplasm) | 1,2-ditetradec-7-enoyl-sn-glycerol 3-phosphate [cytoplasm] + ATP [cytoplasm] + H2O [cytoplasm] -> H+ [cytoplasm] + ADP [cytoplasm] + Phosphate [cytoplasm] + 1,2-ditetradec-7-enoyl-sn-glycerol 3-phosphate [periplasm] | several | - | fig|222.442.peg.6546 | -
PA161abcpp: Phosphatidate transport via ABC system (n-C16:1, periplasm) | ATP [cytoplasm] + 1,2-dihexadec-9-enoyl-sn-glycerol 3-phosphate [cytoplasm] + H2O [cytoplasm] -> H+ [cytoplasm] + ADP [cytoplasm] + Phosphate [cytoplasm] + 1,2-dihexadec-9-enoyl-sn-glycerol 3-phosphate [periplasm] | several | - | fig|222.442.peg.6546 | -
PA180abcpp: Phosphatidate transport via ABC system (n-C18:0, periplasm) | ATP [cytoplasm] + H2O [cytoplasm] + 1,2-dioctadecanoyl-sn-glycerol 3-phosphate [cytoplasm] -> H+ [cytoplasm] + ADP [cytoplasm] + Phosphate [cytoplasm] + 1,2-dioctadecanoyl-sn-glycerol 3-phosphate [periplasm] | several | - | fig|222.442.peg.6546 | -
PE120abcpp: Phosphatidylethanolamine transport via ABC system (n-C12:0, periplasm) | ATP [cytoplasm] + Phosphatidylethanolamine (didodecanoyl, n-C12:0) [cytoplasm] + H2O [cytoplasm] -> H+ [cytoplasm] + Phosphatidylethanolamine (didodecanoyl, n-C12:0) [periplasm] + ADP [cytoplasm] + Phosphate [cytoplasm] | several | - | fig|222.442.peg.6546 | -
PE180abcpp: Phosphatidylethanolamine transport via ABC system (n-C18:0, periplasm) | ATP [cytoplasm] + H2O [cytoplasm] + Phosphatidylethanolamine (dioctadecanoyl, n-C18:0) [cytoplasm] -> H+ [cytoplasm] + ADP [cytoplasm] + Phosphate [cytoplasm] + Phosphatidylethanolamine (dioctadecanoyl, n-C18:0) [periplasm] | several | - | fig|222.442.peg.6546 | -
TDSR1: Thiol:disulfide reductase (DsbC) | Fused thiol:disulfide interchange protein (reduced) [cytoplasm] + Protein disulfide isomerase II (oxidized) [periplasm] -> Fused thiol:disulfide interchange protein (oxidized) [cytoplasm] + Protein disulfide isomerase II (reduced) [periplasm] | several | - | fig|222.442.peg.4947 | -
PE181abcpp: Phosphatidylethanolamine transport via ABC system (n-C18:1, periplasm) | ATP [cytoplasm] + Phosphatidylethanolamine (dioctadec-11-enoyl, n-C18:1) [cytoplasm] + H2O [cytoplasm] -> H+ [cytoplasm] + ADP [cytoplasm] + Phosphate [cytoplasm] + Phosphatidylethanolamine (dioctadec-11-enoyl, n-C18:1) [periplasm] | several | - | fig|222.442.peg.6546 | -
TDSR2: Thiol:disulfide reductase (DsbG) | Fused thiol:disulfide interchange protein (reduced) [cytoplasm] + Periplasmic disulfide isomerase/thiol-disulphide oxidase (oxidized) [periplasm] -> Fused thiol:disulfide interchange protein (oxidized) [cytoplasm] + Periplasmic disulfide isomerase/thiol-disulphide oxidase (reduced) [periplasm] | several | - | fig|222.442.peg.3569 or fig|222.442.peg.4414 | -
5DGLCNt2rpp: 5-Dehydro-D-gluconate transport via proton symport, reversible (periplasm) | H+ [periplasm] + 5-Dehydro-D-gluconate [periplasm] <-> H+ [cytoplasm] + 5-Dehydro-D-gluconate [cytoplasm] | several | - | fig|222.442.peg.4728 | -
GALCTNt2pp: D-galactonate transport via proton symport (periplasm) | H+ [periplasm] + D-Galactonate [periplasm] -> H+ [cytoplasm] + D-Galactonate [cytoplasm] | several | - | fig|222.442.peg.3882 | -
ALAt4pp: L-alanine transport in via sodium symport (periplasm) | Sodium [periplasm] + L-Alanine [periplasm] -> L-Alanine [cytoplasm] + Sodium [cytoplasm] | several | - | - | -
PPAt4pp: Na+/Propionate symporter (periplasm) | Sodium [periplasm] + Propionate (n-C3:0) [periplasm] -> Propionate (n-C3:0) [cytoplasm] + Sodium [cytoplasm] | several | - | fig|222.442.peg.814 | -
OROTt2_2pp: Orotate transport via proton symport (2 H) (periplasm) | 2 H+ [periplasm] + Orotate [periplasm] -> 2 H+ [cytoplasm] + Orotate [cytoplasm] | several | - | fig|222.442.peg.3540 | -
MALDt2_2pp: D-Malate transport via proton symport (2 H) (periplasm) | 2 H+ [periplasm] + D-Malate [periplasm] -> 2 H+ [cytoplasm] + D-Malate [cytoplasm] | several | - | fig|222.442.peg.3021 | -
FRULYSt2pp: Fructoselysine transport via proton symport (periplasm) | H+ [periplasm] + Fructoselysine [periplasm] -> H+ [cytoplasm] + Fructoselysine [cytoplasm] | several | - | fig|222.442.peg.1613 | -
PSCLYSt2pp: Psicoselysine transport via proton symport (periplasm) | H+ [periplasm] + Psicoselysine [periplasm] -> H+ [cytoplasm] + Psicoselysine [cytoplasm] | several | - | fig|222.442.peg.1613 | -
GALCTNLt2pp: L-galactonate transport via proton symport (periplasm) | H+ [periplasm] + L-Galactonate [periplasm] -> H+ [cytoplasm] + L-Galactonate [cytoplasm] | several | - | fig|222.442.peg.3882 | -
MEOHtrpp: Methanol reversible transport via diffusion (periplasm) | Methanol [periplasm] <-> Methanol [cytoplasm] | several | - | none (spontaneous) | -
ETOHtrpp: Ethanol reversible transport via diffusion (periplasm) | Ethanol [periplasm] <-> Ethanol [cytoplasm] | several | - | none (spontaneous) | -
2DGLCptspp: 2-Deoxy-D-glucose transport via PEP:Pyr PTS (periplasm) | Phosphoenolpyruvate [cytoplasm] + 2 Deoxy D glucose [periplasm] -> 2 Deoxy D glucose 6 phosphate [cytoplasm] + Pyruvate [cytoplasm] | several | - | fig|222.442.peg.2755 | -
ARBTptspp: Arbutin transport via PEP:Pyr PTS (periplasm) | Phosphoenolpyruvate [cytoplasm] + Arbutin [periplasm] -> Arbutin 6-phosphate [cytoplasm] + Pyruvate [cytoplasm] | several | - | fig|222.442.peg.2755 | -
DMSOtpp: Dimethyl sulfoxide transport via diffusion (periplasm) | Dimethyl sulfoxide [periplasm] <-> Dimethyl sulfoxide [cytoplasm] | several | - | none (spontaneous) | -
PYDXtpp: Pyridoxal import | Pyridoxal [periplasm] -> Pyridoxal [cytoplasm] | several | - | - | -
23DOGULNt4pp: Na+/ 2,3-Dioxo-L-gulonate symport (periplasm) | Sodium [periplasm] + 2,3-Dioxo-L-gulonate [periplasm] -> 2,3-Dioxo-L-gulonate [cytoplasm] + Sodium [cytoplasm] | several | - | fig|222.442.peg.2785 and fig|222.442.peg.2786 | -
CHTBSptspp: Chitobiose transport via PEP:Pyr PTS (periplasm) | N,N'-diacetylchitobiose [periplasm] + Phosphoenolpyruvate [cytoplasm] -> Diacetylchitobiose-6-phosphate [cytoplasm] + Pyruvate [cytoplasm] | several | - | fig|222.442.peg.2755 and fig|222.442.peg.3466 | -
Ftpp: F- efflux transport | Fluoride [cytoplasm] -> Fluoride [periplasm] | several | - | fig|222.442.peg.2872 | -
QUIN2tpp: Quinate transport (periplasm) | Quinate [periplasm] <-> Quinate [cytoplasm] | several | - | - | -
GLYC2Pabcpp: Sn-Glycerol 2-phosphate transport via ABC system (periplasm) | ATP [cytoplasm] + Glycerol 2-phosphate [periplasm] + H2O [cytoplasm] -> H+ [cytoplasm] + ADP [cytoplasm] + Phosphate [cytoplasm] + Glycerol 2-phosphate [cytoplasm] | several | - | fig|222.442.peg.1686 and fig|222.442.peg.1683 and fig|222.442.peg.1684 and fig|222.442.peg.1685 | -
CYSItpp: Cystine efflux transport | L Cystine [cytoplasm] -> L Cystine [periplasm] | several | - | fig|222.442.peg.6060 | -
AI2abcpp: Autoinducer-2 ABC transporter | (2R,4S)-2-methyl-2,3,3,4-tetrahydroxytetrahydrofuran [periplasm] + ATP [cytoplasm] + H2O [cytoplasm] -> H+ [cytoplasm] + (2R,4S)-2-methyl-2,3,3,4-tetrahydroxytetrahydrofuran [cytoplasm] + ADP [cytoplasm] + Phosphate [cytoplasm] | several | - | fig|222.442.peg.52 | -
4HBZt3pp: 4-hydroxybenzoate transport out via antiporter | H+ [periplasm] + 4-Hydroxybenzoate [cytoplasm] -> H+ [cytoplasm] + 4-Hydroxybenzoate [periplasm] | several | - | fig|222.442.peg.1440 | -
GSNt3pp: Guanosine transport out via proton antiport (periplasm) | H+ [periplasm] + Guanosine [cytoplasm] -> H+ [cytoplasm] + Guanosine [periplasm] | several | - | fig|222.442.peg.2472 | -
ILEt2rpp: L-isoleucine reversible transport via proton symport (periplasm) | H+ [periplasm] + L-Isoleucine [periplasm] -> H+ [cytoplasm] + L-Isoleucine [cytoplasm] | several | - | - | -
METGLCURt2pp: 1-O-methyl-Beta-D-glucuronate transport via proton symport (periplasm) | H+ [periplasm] + 1-O-methyl-Beta-D-glucuronate [periplasm] -> 1-O-methyl-Beta-D-glucuronate [cytoplasm] + H+ [cytoplasm] | several | - | - | -
CUt2pp: Copper transport out via permease (no H+) | Cu+ [cytoplasm] -> Cu+ [periplasm] | several | - | fig|222.442.peg.2424 or fig|222.442.peg.3031 or fig|222.442.peg.4739 or fig|222.442.peg.3031 or fig|222.442.peg.300 or fig|222.442.peg.1897 or fig|222.442.peg.1897 | -
URATEtpp: Uric acid transporter | H+ [periplasm] + Urate [periplasm] -> H+ [cytoplasm] + Urate [cytoplasm] | several | - | fig|222.442.peg.3101 or fig|222.442.peg.3893 | -
MEPNabcpp: Methylpshophonic acid abc transporter | Methylphosphonic acid [periplasm] + ATP [cytoplasm] + H2O [cytoplasm] -> H+ [cytoplasm] + Methylphosphonic acid [cytoplasm] + ADP [cytoplasm] + Phosphate [cytoplasm] | several | - | fig|222.442.peg.3211 and fig|222.442.peg.3213 and (fig|222.442.peg.3212 or fig|222.442.peg.3212) | -
VALt2rpp: L-valine reversible transport via proton symport (periplasm) | L-Valine [periplasm] + H+ [periplasm] -> H+ [cytoplasm] + L-Valine [cytoplasm] | several | - | - | -
12PPDStpp: (S)-Propane-1,2-diol facilitated transport (periplasm) | (S)-Propane-1,2-diol [periplasm] <-> (S)-Propane-1,2-diol [cytoplasm] | several | - | - | -
FUMt2_3pp: Fumarate transport via proton symport (3 H) (periplasm) | Fumarate [periplasm] + 3 H+ [periplasm] -> 3 H+ [cytoplasm] + Fumarate [cytoplasm] | several | - | - | -
PUACGAMtr: Transport of poly-?-1,6-N-acetyl-D-glucosamine (poly-?-1,6-N-acetyl-D-glucosamine synthase) | Poly-?-1,6-N-acetyl-D-glucosamine [cytoplasm] -> Poly-?-1,6-N-acetyl-D-glucosamine [periplasm] | several | - | fig|222.442.peg.2678 | -
ASNt2rpp: L-asparagine reversible transport via proton symport (periplasm) | H+ [periplasm] + L-Asparagine [periplasm] <-> H+ [cytoplasm] + L-Asparagine [cytoplasm] | several | - | fig|222.442.peg.4849 | -
ALAALAabcpp: D-alanyl-D-alanine (DalaDala) transport via ABC system (periplasm) | D-Alanyl-D-alanine [periplasm] + ATP [cytoplasm] + H2O [cytoplasm] -> H+ [cytoplasm] + ADP [cytoplasm] + Phosphate [cytoplasm] + D-Alanyl-D-alanine [cytoplasm] | several | - | (fig|222.442.peg.2579 and fig|222.442.peg.2393 and fig|222.442.peg.1821 and fig|222.442.peg.6074) or (fig|222.442.peg.2576 and fig|222.442.peg.6076 and fig|222.442.peg.6503 and fig|222.442.peg.2392) | -
PROGLYabcpp: L-Prolinylglycine (Pro-Gly) transport via ABC system (periplasm) | ATP [cytoplasm] + L-Prolinylglycine [periplasm] + H2O [cytoplasm] -> L-Prolinylglycine [cytoplasm] + H+ [cytoplasm] + ADP [cytoplasm] + Phosphate [cytoplasm] | several | - | (fig|222.442.peg.2579 and fig|222.442.peg.2393 and fig|222.442.peg.1821 and fig|222.442.peg.6074) or (fig|222.442.peg.2576 and fig|222.442.peg.6076 and fig|222.442.peg.6503 and fig|222.442.peg.2392) | -
CGLYabcpp: L-Cysteinylglycine (Cys-Gly) transport via ABC system (periplasm) | ATP [cytoplasm] + Cys Gly [periplasm] + H2O [cytoplasm] -> H+ [cytoplasm] + Cys Gly [cytoplasm] + ADP [cytoplasm] + Phosphate [cytoplasm] | several | - | fig|222.442.peg.2579 and (fig|222.442.peg.6079 or fig|222.442.peg.6080 or fig|222.442.peg.2576) | -
DSERt2pp: D-serine transport in via proton symport (periplasm) | H+ [periplasm] + D-Serine [periplasm] -> H+ [cytoplasm] + D-Serine [cytoplasm] | several | - | fig|222.442.peg.4849 | -
ALAt2pp: L-alanine transport in via proton symport (periplasm) | H+ [periplasm] + L-Alanine [periplasm] -> H+ [cytoplasm] + L-Alanine [cytoplasm] | several | - | fig|222.442.peg.4849 | -
BALAt2pp: Beta-alanine transport in via proton symport (periplasm) | H+ [periplasm] + Beta-Alanine [periplasm] -> Beta-Alanine [cytoplasm] + H+ [cytoplasm] | several | - | fig|222.442.peg.4849 | -
DALAt2pp: D-alanine transport in via proton symport (periplasm) | H+ [periplasm] + D-Alanine [periplasm] -> H+ [cytoplasm] + D-Alanine [cytoplasm] | several | - | fig|222.442.peg.4849 | -
ALLTNt2rpp: Allantoin transport in via proton symport (periplasm) | H+ [periplasm] + Allantoin [periplasm] <-> H+ [cytoplasm] + Allantoin [cytoplasm] | several | - | fig|222.442.peg.1072 | -
XTSNt2rpp: Xanthosine transport via proton symport (periplasm) | H+ [periplasm] + Xanthosine [periplasm] <-> H+ [cytoplasm] + Xanthosine [cytoplasm] | several | - | fig|222.442.peg.4599 | -
THMabcpp: Thiamine transport via ABC system (periplasm) | ATP [cytoplasm] + H2O [cytoplasm] + Thiamin [periplasm] -> H+ [cytoplasm] + ADP [cytoplasm] + Phosphate [cytoplasm] + Thiamin [cytoplasm] | several | - | fig|222.442.peg.4573 | -
2AGPA141tipp: 2-Acyl-sn-glycero-3-phosphatidate (n-C14:1) transporter via facilitated diffusion (periplasm) | 2-tetradec-7-enoyl-sn-glycerol 3-phosphate [periplasm] -> 2-tetradec-7-enoyl-sn-glycerol 3-phosphate [cytoplasm] | several | - | fig|222.442.peg.5961 | -
2AGPA180tipp: 2-Acyl-sn-glycero-3-phosphatidate (n-C18:0) transporter via facilitated diffusion (periplasm) | 2-octadecanoyl-sn-glycerol 3-phosphate [periplasm] -> 2-octadecanoyl-sn-glycerol 3-phosphate [cytoplasm] | several | - | fig|222.442.peg.5961 | -
2AGPA160tipp: 2-Acyl-sn-glycero-3-phosphatidate (n-C16:0) transporter via facilitated diffusion (periplasm) | 2-hexadecanoyl-sn-glycerol 3-phosphate [periplasm] -> 2-hexadecanoyl-sn-glycerol 3-phosphate [cytoplasm] | several | - | fig|222.442.peg.5961 | -
2AGPA140tipp: 2-Acyl-sn-glycero-3-phosphatidate (n-C14:0) transporter via facilitated diffusion (periplasm) | 2-tetradecanoyl-sn-glycerol 3-phosphate [periplasm] -> 2-tetradecanoyl-sn-glycerol 3-phosphate [cytoplasm] | several | - | fig|222.442.peg.5961 | -
2AGPE181tipp: 2-Acyl-sn-glycero-3-phosphoethanolamine (n-C18:1) transporter via facilitated diffusion (periplasm) | 2-Acyl-sn-glycero-3-phosphoethanolamine (n-C18:1) [periplasm] -> 2-Acyl-sn-glycero-3-phosphoethanolamine (n-C18:1) [cytoplasm] | several | - | fig|222.442.peg.5961 | -
2AGPG120tipp: 2-Acyl-sn-glycero-3-phosphoglycerol (n-C12:0) transporter via facilitated diffusion (periplasm) | 2-Acyl-sn-glycero-3-phosphoglycerol (n-C12:0) [periplasm] -> 2-Acyl-sn-glycero-3-phosphoglycerol (n-C12:0) [cytoplasm] | several | - | fig|222.442.peg.5961 | -
2AGPA181tipp: 2-Acyl-sn-glycero-3-phosphatidate (n-C18:1) transporter via facilitated diffusion (periplasm) | 2-octadec-11-enoyl-sn-glycerol 3-phosphate [periplasm] -> 2-octadec-11-enoyl-sn-glycerol 3-phosphate [cytoplasm] | several | - | fig|222.442.peg.5961 | -
2AGPA161tipp: 2-Acyl-sn-glycero-3-phosphatidate (n-C16:1) transporter via facilitated diffusion (periplasm) | 2-hexadec-9-enoyl-sn-glycerol 3-phosphate [periplasm] -> 2-hexadec-9-enoyl-sn-glycerol 3-phosphate [cytoplasm] | several | - | fig|222.442.peg.5961 | -
2AGPE161tipp: 2-Acyl-sn-glycero-3-phosphoethanolamine (n-C16:1) transporter via facilitated diffusion (periplasm) | 2-Acyl-sn-glycero-3-phosphoethanolamine (n-C16:1) [periplasm] -> 2-Acyl-sn-glycero-3-phosphoethanolamine (n-C16:1) [cytoplasm] | several | - | fig|222.442.peg.5961 | -
2AGPE141tipp: 2-Acyl-sn-glycero-3-phosphoethanolamine (n-C14:1) transporter via facilitated diffusion (periplasm) | 2-Acyl-sn-glycero-3-phosphoethanolamine (n-C14:1) [periplasm] -> 2-Acyl-sn-glycero-3-phosphoethanolamine (n-C14:1) [cytoplasm] | several | - | fig|222.442.peg.5961 | -
2AGPE180tipp: 2-Acyl-sn-glycero-3-phosphoethanolamine (n-C18:0) transporter via facilitated diffusion (periplasm) | 2-Acyl-sn-glycero-3-phosphoethanolamine (n-C18:0) [periplasm] -> 2-Acyl-sn-glycero-3-phosphoethanolamine (n-C18:0) [cytoplasm] | several | - | fig|222.442.peg.5961 | -
2AGPE160tipp: 2-Acyl-sn-glycero-3-phosphoethanolamine (n-C16:0) transporter via facilitated diffusion (periplasm) | 2-Acyl-sn-glycero-3-phosphoethanolamine (n-C16:0) [periplasm] -> 2-Acyl-sn-glycero-3-phosphoethanolamine (n-C16:0) [cytoplasm] | several | - | fig|222.442.peg.5961 | -
2AGPE140tipp: 2-Acyl-sn-glycero-3-phosphoethanolamine (n-C14:0) transporter via facilitated diffusion (periplasm) | 2-Acyl-sn-glycero-3-phosphoethanolamine (n-C14:0) [periplasm] -> 2-Acyl-sn-glycero-3-phosphoethanolamine (n-C14:0) [cytoplasm] | several | - | fig|222.442.peg.5961 | -
2AGPG160tipp: 2-Acyl-sn-glycero-3-phosphoglycerol (n-C16:0) transporter via facilitated diffusion (periplasm) | 2-Acyl-sn-glycero-3-phosphoglycerol (n-C16:0) [periplasm] -> 2-Acyl-sn-glycero-3-phosphoglycerol (n-C16:0) [cytoplasm] | several | - | fig|222.442.peg.5961 | -
2AGPG140tipp: 2-Acyl-sn-glycero-3-phosphoglycerol (n-C14:0) transporter via facilitated diffusion (periplasm) | 2-Acyl-sn-glycero-3-phosphoglycerol (n-C14:0) [periplasm] -> 2-Acyl-sn-glycero-3-phosphoglycerol (n-C14:0) [cytoplasm] | several | - | fig|222.442.peg.5961 | -
2AGPG181tipp: 2-Acyl-sn-glycero-3-phosphoglycerol (n-C18:1) transporter via facilitated diffusion (periplasm) | 2-Acyl-sn-glycero-3-phosphoglycerol (n-C18:1) [periplasm] -> 2-Acyl-sn-glycero-3-phosphoglycerol (n-C18:1) [cytoplasm] | several | - | fig|222.442.peg.5961 | -
2AGPG161tipp: 2-Acyl-sn-glycero-3-phosphoglycerol (n-C16:1) transporter via facilitated diffusion (periplasm) | 2-Acyl-sn-glycero-3-phosphoglycerol (n-C16:1) [periplasm] -> 2-Acyl-sn-glycero-3-phosphoglycerol (n-C16:1) [cytoplasm] | several | - | fig|222.442.peg.5961 | -
2AGPG141tipp: 2-Acyl-sn-glycero-3-phosphoglycerol (n-C14:1) transporter via facilitated diffusion (periplasm) | 2-Acyl-sn-glycero-3-phosphoglycerol (n-C14:1) [periplasm] -> 2-Acyl-sn-glycero-3-phosphoglycerol (n-C14:1) [cytoplasm] | several | - | fig|222.442.peg.5961 | -
2AGPG180tipp: 2-Acyl-sn-glycero-3-phosphoglycerol (n-C18:0) transporter via facilitated diffusion (periplasm) | 2-Acyl-sn-glycero-3-phosphoglycerol (n-C18:0) [periplasm] -> 2-Acyl-sn-glycero-3-phosphoglycerol (n-C18:0) [cytoplasm] | several | - | fig|222.442.peg.5961 | -
2AGPA120tipp: 2-Acyl-sn-glycero-3-phosphatidate (n-C12:0) transporter via facilitated diffusion (periplasm) | 2-dodecanoyl-sn-glycerol 3-phosphate [periplasm] -> 2-dodecanoyl-sn-glycerol 3-phosphate [cytoplasm] | several | - | fig|222.442.peg.5961 | -
2AGPE120tipp: 2-Acyl-sn-glycero-3-phosphoethanolamine (n-C12:0) transporter via facilitated diffusion (periplasm) | 2-Acyl-sn-glycero-3-phosphoethanolamine (n-C12:0) [periplasm] -> 2-Acyl-sn-glycero-3-phosphoethanolamine (n-C12:0) [cytoplasm] | several | - | fig|222.442.peg.5961 | -
HPPPNt2rpp: 3-(3-hydroxyphenyl)propionate transport via proton symport, reversible (periplasm) | H+ [periplasm] + 3-(3-hydroxy-phenyl)propionate [periplasm] <-> H+ [cytoplasm] + 3-(3-hydroxy-phenyl)propionate [cytoplasm] | several | - | fig|222.442.peg.3078 | -
PPPNt2rpp: 3-phenylpropionate transport via proton symport, reversible (periplasm) | Phenylpropanoate [periplasm] + H+ [periplasm] <-> H+ [cytoplasm] + Phenylpropanoate [cytoplasm] | several | - | fig|222.442.peg.2154 | -
HCINNMt2rpp: 3-hydroxycinnamic acid transport via proton symport, reversible (periplasm) | H+ [periplasm] + 3-hydroxycinnamic acid [periplasm] <-> H+ [cytoplasm] + 3-hydroxycinnamic acid [cytoplasm] | several | - | fig|222.442.peg.3078 | -
THRabcpp: L-threonine transport via ABC system (periplasm) | ATP [cytoplasm] + L-Threonine [periplasm] + H2O [cytoplasm] -> L-Threonine [cytoplasm] + H+ [cytoplasm] + ADP [cytoplasm] + Phosphate [cytoplasm] | several | - | (fig|222.442.peg.6379 or fig|222.442.peg.1693 or fig|222.442.peg.1574 or fig|222.442.peg.820 or fig|222.442.peg.3999 or fig|222.442.peg.4038) and (fig|222.442.peg.1692 or fig|222.442.peg.1573 or fig|222.442.peg.819 or fig|222.442.peg.32 or fig|222.442.peg.3997 or fig|222.442.peg.4038) and (fig|222.442.peg.1691 or fig|222.442.peg.818 or fig|222.442.peg.3996) and (fig|222.442.peg.1690 or fig|222.442.peg.817 or fig|222.442.peg.3995) and (fig|222.442.peg.1689 or fig|222.442.peg.1677) | -
THRt2pp: L-threonine efflux transport via proton antiport (periplasm) | L-Threonine [cytoplasm] + H+ [periplasm] -> H+ [cytoplasm] + L-Threonine [periplasm] | several | - | fig|222.442.peg.4068 | -
THRt4pp: L-threonine  via sodium symport (periplasm) | Sodium [periplasm] + L-Threonine [periplasm] -> L-Threonine [cytoplasm] + Sodium [cytoplasm] | several | - | fig|222.442.peg.1818 | -
THRt2rpp: L-threonine reversible transport via proton symport (periplasm) | H+ [periplasm] + L-Threonine [periplasm] -> L-Threonine [cytoplasm] + H+ [cytoplasm] | several | - | fig|222.442.peg.2464 or fig|222.442.peg.2268 | -
ARGabcpp: L-arginine transport via ABC system (periplasm) | ATP [cytoplasm] + H2O [cytoplasm] + L-Arginine [periplasm] -> H+ [cytoplasm] + L-Arginine [cytoplasm] + ADP [cytoplasm] + Phosphate [cytoplasm] | several | 3.6.3.21 | (fig|222.442.peg.2217 and fig|222.442.peg.3394 and fig|222.442.peg.3393) or (fig|222.442.peg.841 and fig|222.442.peg.3394 and fig|222.442.peg.2005 and fig|222.442.peg.2217 and fig|222.442.peg.2004) | -
ARGAGMt7pp: Arginine/agmatine antiport (periplasm) | Agmatine [cytoplasm] + L-Arginine [periplasm] <-> L-Arginine [cytoplasm] + Agmatine [periplasm] | several | - | fig|222.442.peg.5590 | -
ARGt3pp: L-arginine transport out via proton antiport (cytoplasm to periplasm) | L-Arginine [cytoplasm] + H+ [periplasm] -> H+ [cytoplasm] + L-Arginine [periplasm] | several | - | fig|222.442.peg.3074 or fig|222.442.peg.4207 | -
CHLabcpp: Choline transport via ABC system (periplasm) | ATP [cytoplasm] + Choline [periplasm] + H2O [cytoplasm] -> H+ [cytoplasm] + Choline [cytoplasm] + ADP [cytoplasm] + Phosphate [cytoplasm] | several | - | fig|222.442.peg.41 and fig|222.442.peg.42 and fig|222.442.peg.43 | -
CHLt3pp: Choline transport via proton antiport (periplasm) | H+ [periplasm] + Choline [cytoplasm] -> H+ [cytoplasm] + Choline [periplasm] | several | - | fig|222.442.peg.5772 | -
CHLt2pp: Choline transport via proton symport (periplasm) | H+ [periplasm] + Choline [periplasm] -> H+ [cytoplasm] + Choline [cytoplasm] | several | - | fig|222.442.peg.5907 | -
CYSabcpp: L-cysteine uptake via ABC system (periplasm) | ATP [cytoplasm] + L-Cysteine [periplasm] + H2O [cytoplasm] -> H+ [cytoplasm] + ADP [cytoplasm] + Phosphate [cytoplasm] + L-Cysteine [cytoplasm] | several | 3.6.3.21 | fig|222.442.peg.2946 and fig|222.442.peg.3393 and fig|222.442.peg.3394 | -
CYSabc2pp: L-cysteine export via ABC system (cytoplasm to periplasm) | L-Cysteine [cytoplasm] + ATP [cytoplasm] + H2O [cytoplasm] -> H+ [cytoplasm] + ADP [cytoplasm] + Phosphate [cytoplasm] + L-Cysteine [periplasm] | several | 3.6.3.21 | fig|222.442.peg.2480 and fig|222.442.peg.4155 | -
CYStpp: L-cysteine export via facilitated transport | L-Cysteine [cytoplasm] -> L-Cysteine [periplasm] | several | - | fig|222.442.peg.4552 or fig|222.442.peg.4207 or fig|222.442.peg.4652 or fig|222.442.peg.4672 or fig|222.442.peg.4708 or fig|222.442.peg.5381 or fig|222.442.peg.2611 or fig|222.442.peg.1859 or fig|222.442.peg.624 or fig|222.442.peg.204 or fig|222.442.peg.4065 or fig|222.442.peg.4125 or fig|222.442.peg.4125 | -
FORtppi: Formate transport via diffusion (cytoplasm to periplasm) | Formate [cytoplasm] -> Formate [periplasm] | several | - | - | -
FORt2pp: Formate transport via proton symport (uptake only, periplasm) | H+ [periplasm] + Formate [periplasm] -> H+ [cytoplasm] + Formate [cytoplasm] | several | - | fig|222.442.peg.3318 | -
CRNt8pp: L-carnitine/D-carnitine antiporter (periplasm) | L-Carnitine [periplasm] + D-Carnitine [cytoplasm] -> D-Carnitine [periplasm] + L-Carnitine [cytoplasm] | several | - | fig|222.442.peg.5907 | -
CRNDt2rpp: D-carnitine outward transport (H+ antiport) | H+ [periplasm] + D-Carnitine [periplasm] <-> H+ [cytoplasm] + D-Carnitine [cytoplasm] | several | - | fig|222.442.peg.3076 | -
LEUabcpp: L-leucine transport via ABC system (periplasm) | ATP [cytoplasm] + H2O [cytoplasm] + L-Leucine [periplasm] -> H+ [cytoplasm] + ADP [cytoplasm] + Phosphate [cytoplasm] + L-Leucine [cytoplasm] | several | - | (fig|222.442.peg.6379 or fig|222.442.peg.1693 or fig|222.442.peg.1574 or fig|222.442.peg.820 or fig|222.442.peg.3999 or fig|222.442.peg.4038) and (fig|222.442.peg.1692 or fig|222.442.peg.1573 or fig|222.442.peg.819 or fig|222.442.peg.32 or fig|222.442.peg.3997 or fig|222.442.peg.4038) and (fig|222.442.peg.1691 or fig|222.442.peg.818 or fig|222.442.peg.3996) and (fig|222.442.peg.1690 or fig|222.442.peg.817 or fig|222.442.peg.3995) and (fig|222.442.peg.1689 or fig|222.442.peg.1677) | -
LEUt3pp: L-leucine transport out via proton antiport (periplasm) | H+ [periplasm] + L-Leucine [cytoplasm] -> H+ [cytoplasm] + L-Leucine [periplasm] | several | - | fig|222.442.peg.204 | -
METabcpp: L-methionine transport via ABC system (periplasm) | ATP [cytoplasm] + L-Methionine [periplasm] + H2O [cytoplasm] -> H+ [cytoplasm] + ADP [cytoplasm] + L-Methionine [cytoplasm] + Phosphate [cytoplasm] | several | - | ((fig|222.442.peg.4893 or fig|222.442.peg.4902 or fig|222.442.peg.5489 or fig|222.442.peg.1709 or fig|222.442.peg.652 or fig|222.442.peg.4059 or fig|222.442.peg.4184) and (fig|222.442.peg.4900 or fig|222.442.peg.5487 or fig|222.442.peg.5487)) or fig|222.442.peg.4901 or fig|222.442.peg.5488 or fig|222.442.peg.654 | -
METt3pp: L-methionine tranport out via proton antiport (periplasm) | H+ [periplasm] + L-Methionine [cytoplasm] -> H+ [cytoplasm] + L-Methionine [periplasm] | several | - | fig|222.442.peg.204 | -
SERt4pp: L-serine via sodium symport (periplasm) | Sodium [periplasm] + L-Serine [periplasm] -> L-Serine [cytoplasm] + Sodium [cytoplasm] | several | - | - | -
SERtpp: L-serine export via facilitated transport | L-Serine [cytoplasm] -> L-Serine [periplasm] | several | - | fig|222.442.peg.4552 | -
SERt2rpp: L-serine reversible transport via proton symport (periplasm) | H+ [periplasm] + L-Serine [periplasm] -> H+ [cytoplasm] + L-Serine [cytoplasm] | several | - | - | -
GLYBabcpp: Glycine betaine transport via ABC system (periplasm) | ATP [cytoplasm] + H2O [cytoplasm] + Glycine betaine [periplasm] -> H+ [cytoplasm] + Glycine betaine [cytoplasm] + ADP [cytoplasm] + Phosphate [cytoplasm] | several | - | fig|222.442.peg.42 | -
GLYBt3pp: Glycine betaine transport via proton antiport (periplasm) | Glycine betaine [cytoplasm] + H+ [periplasm] -> H+ [cytoplasm] + Glycine betaine [periplasm] | several | - | fig|222.442.peg.42 | -
GLYBt2pp: Glycine betaine transport via proton symport (periplasm) | H+ [periplasm] + Glycine betaine [periplasm] -> H+ [cytoplasm] + Glycine betaine [cytoplasm] | several | - | (fig|222.442.peg.1953 and fig|222.442.peg.3076) or fig|222.442.peg.5907 | -
LYSabcpp: L-lysine transport via ABC system (periplasm) | ATP [cytoplasm] + H2O [cytoplasm] + L-Lysine [periplasm] -> H+ [cytoplasm] + ADP [cytoplasm] + Phosphate [cytoplasm] + L-Lysine [cytoplasm] | several | 3.6.3.21 | fig|222.442.peg.841 and fig|222.442.peg.3394 and fig|222.442.peg.3393 | -
LYSt3pp: L-lysine transport out via proton antiport (cytoplasm to periplasm) | H+ [periplasm] + L-Lysine [cytoplasm] -> H+ [cytoplasm] + L-Lysine [periplasm] | several | - | fig|222.442.peg.3074 or fig|222.442.peg.4207 or fig|222.442.peg.4652 or fig|222.442.peg.4672 or fig|222.442.peg.4708 or fig|222.442.peg.5381 or fig|222.442.peg.2611 or fig|222.442.peg.1859 or fig|222.442.peg.624 or fig|222.442.peg.204 or fig|222.442.peg.4065 or fig|222.442.peg.4125 or fig|222.442.peg.4125 | -
LYSt2pp: L-lysine transport in via proton symport (periplasm) | H+ [periplasm] + L-Lysine [periplasm] -> H+ [cytoplasm] + L-Lysine [cytoplasm] | several | - | fig|222.442.peg.1613 or fig|222.442.peg.1432 | -
SPMDabcpp: Spermidine transport via ABC system (periplasm) | ATP [cytoplasm] + Spermidine [periplasm] + H2O [cytoplasm] -> H+ [cytoplasm] + ADP [cytoplasm] + Phosphate [cytoplasm] + Spermidine [cytoplasm] | several | 3.6.3.31 | (fig|222.442.peg.6510 and fig|222.442.peg.6513 and fig|222.442.peg.3043 and fig|222.442.peg.6512) or fig|222.442.peg.3044 | -
SPMDt3pp: Spermidine transport out via proton antiport (periplasm) | H+ [periplasm] + Spermidine [cytoplasm] -> H+ [cytoplasm] + Spermidine [periplasm] | several | - | fig|222.442.peg.5772 | -
URAt2pp: Uracil transport in via proton symport (periplasm) | H+ [periplasm] + Uracil [periplasm] -> H+ [cytoplasm] + Uracil [cytoplasm] | several | - | fig|222.442.peg.3101 or fig|222.442.peg.3101 | -
URAtpp: Uracil export via facillitated diffusion (periplasm) | Uracil [cytoplasm] -> Uracil [periplasm] | several | - | - | -
GTHRDabcpp: Reduced glutathione via ABC system (periplasm) | ATP [cytoplasm] + H2O [cytoplasm] + Reduced glutathione [periplasm] -> H+ [cytoplasm] + Reduced glutathione [cytoplasm] + ADP [cytoplasm] + Phosphate [cytoplasm] | several | - | fig|222.442.peg.6077 and fig|222.442.peg.6076 and (fig|222.442.peg.6072 or fig|222.442.peg.6072 or fig|222.442.peg.6073 or fig|222.442.peg.2390) and fig|222.442.peg.6074 | -
GTHRDabc2pp: Glutathione export via ABC system (cytoplasm to periplasm) | Reduced glutathione [cytoplasm] + ATP [cytoplasm] + H2O [cytoplasm] -> H+ [cytoplasm] + ADP [cytoplasm] + Phosphate [cytoplasm] + Reduced glutathione [periplasm] | several | - | fig|222.442.peg.4154 and fig|222.442.peg.4155 | -
GLYt2pp: Glycine transport in via proton symport (periplasm) | H+ [periplasm] + Glycine [periplasm] -> H+ [cytoplasm] + Glycine [cytoplasm] | several | - | fig|222.442.peg.5907 or fig|222.442.peg.4849 | -
GLYtpp: Glycine transport via facillitated diffusion | Glycine [cytoplasm] <-> Glycine [periplasm] | several | - | fig|222.442.peg.898 | -
TRPtipp: L-tryptophan transport out (periplasm) | L-Tryptophan [cytoplasm] -> L-Tryptophan [periplasm] | several | - | fig|222.442.peg.6452 | -
TRPt2rpp: L-tryptophan reversible transport via proton symport (periplasm) | H+ [periplasm] + L-Tryptophan [periplasm] <-> H+ [cytoplasm] + L-Tryptophan [cytoplasm] | several | - | fig|222.442.peg.4849 | -
TYRtipp: L-tyrosine transport out (periplasm) | L-Tyrosine [cytoplasm] -> L-Tyrosine [periplasm] | several | - | fig|222.442.peg.6452 | -
TYRt2rpp: L-tyrosine reversible transport via proton symport (periplasm) | L-Tyrosine [periplasm] + H+ [periplasm] <-> H+ [cytoplasm] + L-Tyrosine [cytoplasm] | several | - | fig|222.442.peg.4849 | -
PHEtipp: L-phenylalanine transport out (periplasm) | L-Phenylalanine [cytoplasm] -> L-Phenylalanine [periplasm] | several | - | fig|222.442.peg.6452 | -
PHEt2rpp: L-phenylalanine reversible transport via proton symport (periplasm) | H+ [periplasm] + L-Phenylalanine [periplasm] <-> H+ [cytoplasm] + L-Phenylalanine [cytoplasm] | several | - | fig|222.442.peg.4849 | -
INSt3pp: Inosine transport out via proton antiport (perisplasm) | H+ [periplasm] + Inosine [cytoplasm] -> H+ [cytoplasm] + Inosine [periplasm] | several | - | fig|222.442.peg.2472 | -
INSt2pp: Inosine transport in via proton symport (periplasm) | H+ [periplasm] + Inosine [periplasm] -> H+ [cytoplasm] + Inosine [cytoplasm] | several | - | fig|222.442.peg.4598 and fig|222.442.peg.4601 | -
MN2tipp: Manganese transport in via permease (no H+) | Manganese [cytoplasm] -> Manganese [periplasm] | several | - | fig|222.442.peg.243 | -
MNt2pp: Manganese (Mn+2) transport in via proton symport (periplasm) | H+ [periplasm] + Manganese [periplasm] -> H+ [cytoplasm] + Manganese [cytoplasm] | several | - | fig|222.442.peg.831 | -